Path2Models BMID000000142694: Glycerolipid metabolism
Organism: Synechocystis sp. PCC 6803
12 reactions and 15 genes.
The model assigns no subsystems; reactions are grouped by the KEGG pathway of their KEGG reaction, so a group may be only a fragment of its pathway. Arrows are two-way because the pipeline did not curate directions.

1. ATP:(R)-glycerate 3-phosphotransferase, EC 2.7.1.31
   H(+) + 3-phospho-D-glycerate + ADP <=> D-glycerate + ATP  (intracellular)
   Genes: MYO_18800 or MetaCyc_GJOT_883_MONOMER

2. UDP-6-sulfo-6-deoxyglucose sulfohydrolase, EC 3.13.1.1
   H2O + UDP-alpha-D-6-sulfoquinovose <=> UDP-D-glucose(2-) + HSO(3)(-)  (intracellular)
   Genes: MYO_15850

3. UDPglucose:1,2-diacylglycerol 3-D-glucosyltransferase, EC 2.4.1.157
   H(+) + UDP + 3-D-Glucosyl-1,2-diacylglycerol <=> UDP-D-glucose(2-) + 1,2-diacyl-sn-glycerol  (intracellular)
   Genes: MYO_116970

4. ATP:1,2-diacylglycerol 3-phosphotransferase, EC 2.7.1.107
   H(+) + a 1,2-diacylglycerol-3-phosphate + ADP <=> ATP + 1,2-diacyl-sn-glycerol  (intracellular)
   Genes: MYO_123390 or MetaCyc_GJOT_2355_MONOMER

5. 1,2-diacyl-sn-glycerol 3-phosphate phosphohydrolase, EC 3.1.3.4, 3.1.3.81
   1,2-diacyl-sn-glycerol + phosphate <=> a 1,2-diacylglycerol-3-phosphate + H2O  (intracellular)
   Genes: MYO_123390

6. acyl-CoA:1-acyl-sn-glycerol-3-phosphate 2-O-acyltransferase, EC 2.3.1.51
   a 1,2-diacylglycerol-3-phosphate + CoA <=> 1-acyl-sn-glycerol 3-phosphate + acyl-CoA  (intracellular)
   Genes: MYO_120500 or MetaCyc_GJOT_958_MONOMER

7. acyl-CoA:sn-glycerol-3-phosphate 1-O-acyltransferase, EC 2.3.1.15
   CoA + 1-acyl-sn-glycerol 3-phosphate <=> acyl-CoA + sn-glycerol 3-phosphate(2-)  (intracellular)
   Genes: MYO_114360 or MYO_114540 or MetaCyc_GJOT_1458_MONOMER

8. ATP:glycerol 3-phosphotransferase, EC 2.7.1.30
   H(+) + sn-glycerol 3-phosphate(2-) + ADP <=> ATP + alditol  (intracellular)
   Genes: MYO_117970 or MetaCyc_GJOT_1802_MONOMER

9. glycerol:NAD+ 2-oxidoreductase, EC 1.1.1.1, 1.1.1.14, 1.1.1.287, 1.1.1.6, 1.1.99.22
   H(+) + NADH(2-) + glycerone <=> NAD(+) + alditol  (intracellular)
   Genes: MYO_117830 or MetaCyc_GJOT_1788_MONOMER

10. glycerol:NADP+ 2-oxidoreductase (glycerone-forming), EC 1.1.1.-, 1.1.1.156
   H(+) + glycerone + NADPH <=> NADP(+) + alditol  (intracellular)
   Genes: MYO_117830

11. sn-glycerol-3-phosphate phosphohydrolase, EC 3.1.3.21
   H2O + sn-glycerol 3-phosphate(2-) <=> alditol + phosphate  (intracellular)
   Genes: MYO_117970

12. ATP:glycerone phosphotransferase, EC 2.7.1.29
   H(+) + ADP + glycerone phosphate <=> ATP + glycerone  (intracellular)

Genes: MYO_18800, MetaCyc_GJOT_883_MONOMER, MYO_15850, MYO_116970, MYO_120500, MetaCyc_GJOT_958_MONOMER, MYO_114360, MYO_114540, MetaCyc_GJOT_1458_MONOMER, MYO_117970, MetaCyc_GJOT_1802_MONOMER, MYO_117830, MetaCyc_GJOT_1788_MONOMER, MYO_123390, MetaCyc_GJOT_2355_MONOMER